One subsystem of AGORA2 Bifidobacterium dentium JCVIHMP022, a genome-scale metabolic model of Bifidobacterium dentium JCVIHMP022, version 2.01: 5 reactions and 7 genes.

reaction | equation | compartment | EC | gene rule | PMID
2-Hydroxy-3-oxoadipate glyoxylate-lyase (carboxylating) | 2-Hydroxy-3-oxoadipate + Carbon dioxide <-> 2-Oxoglutarate + glyoxylate + proton | cytosol | - | HMPREF9003_RS07485 | -
Formyl-CoA transferase | formyl-CoA(4-) + proton + oxalate(2-) -> Formate + oxalyl-CoA | cytosol | 2.8.3.16 | WP_003843361.1 | -
Glycoaldehyde:CO2 ligase | Carbon dioxide + glycolaldehyde -> proton + 3-hydroxypyruvate | cytosol | 4.1.1.40 | HMPREF9003_RS02910 or HMPREF9003_RS00305 | -
lacaldehyde reductase (S-propane-1,2-diol forming) | proton + (S)-lactaldehyde + Nicotinamide adenine dinucleotide - reduced <-> (S)-propane-1,2-diol + Nicotinamide adenine dinucleotide | cytosol | 1.1.1.77 | (WP_003842562.1 or HMPREF9003_RS09585) or (WP_003842562.1 or HMPREF9003_RS09585) | -
Phosphoglycolate Phosphatase | 2-phosphonatoglycolate(3-) + Water -> glycolate + hydrogenphosphate | cytosol | 3.1.3.18 | HMPREF9003_RS00530 | -

Genes: HMPREF9003_RS07485, WP_003843361.1, HMPREF9003_RS02910, HMPREF9003_RS00305, WP_003842562.1, HMPREF9003_RS09585, HMPREF9003_RS00530

Subsystem: Glyoxylate and dicarboxylate metabolism